Cofactor and Prosthetic Group Biosynthesis in Saccharomyces cerevisiae S288C
Subsystem of Results_151012_ethanol_0.25_iMM904_NADcorrected_1127_FTHFLm_YPEtoh_g_m_n_c (tlawrence3/Tasmanian-Devil), a genome-scale metabolic model of Saccharomyces cerevisiae S288C. It holds 30 reactions and 21 genes.
The model file names no subsystems; reactions are grouped by the subsystem or pathway that their identifiers have in BiGG, VMH, KEGG or MetaCyc, so a group may be only a fragment of its pathway.

reaction | equation | compartment | EC | gene rule | PMID
R_ADCS: 4-amino-4-deoxychorismate synthase | chorismate + L_Glutamine -> 4 amino 4 deoxychorismate + L_Glutamate | cytosol | 2.6.1.85 | ABZ1 [YNR033W] | -
R_ADCL: 4-aminobenzoate synthase | 4 amino 4 deoxychorismate -> 4_Aminobenzoate + Pyruvate | cytosol | 4.1.3.38 | ABZ2 [YMR289W] | -
R_DHFS: Dihydrofolate synthase | Dihydropteroate + L_Glutamate -> 7 8 Dihydrofolate | cytosol | 6.3.2.12, 6.3.2.17 | - | -
R_GLUCYS: Gamma-glutamylcysteine synthetase | L_Cysteine + L_Glutamate -> gamma L Glutamyl L cysteine | cytosol | 6.3.2.2 | GSH1 [YJL101C] | -
R_GTHS: Glutathione synthetase | gamma L Glutamyl L cysteine + Glycine -> Reduced_glutathione | cytosol | 6.3.2.3 | GSH2 [YOL049W] | -
R_CHRPL: Chorismate pyruvate lyase | chorismate -> 4_Hydroxybenzoate + Pyruvate | cytosol | 4.1.3.40 | - | -
R_GTPCI: GTP cyclohydrolase I | GMP -> 2 Amino 4 hydroxy 6 erythro 1 2 3 trihydroxypropyl dihydropteridine triphosphate + Formate | cytosol | 3.5.4.16 | FOL2 [YGR267C] | -
R_DNTPPA: Dihydroneopterin triphosphate pyrophosphatase | 2 Amino 4 hydroxy 6 erythro 1 2 3 trihydroxypropyl dihydropteridine triphosphate -> Dihydroneopterin_monophosphate | cytosol | 3.6.1.67 | - | -
R_DNMPPA: Dihydroneopterin monophosphate dephosphorylase | Dihydroneopterin_monophosphate -> Dihydroneopterin | cytosol | 3.6.1, 3.6.1.- | GET3 [YDL100C] | -
R_IPDDI: Isopentenyl-diphosphate D-isomerase | Isopentenyl_diphosphate <-> Dimethylallyl_diphosphate | cytosol | 5.3.3.2 | IDI1 [YPL117C] | -
R_DMATT: Dimethylallyltranstransferase | Dimethylallyl_diphosphate + Isopentenyl_diphosphate -> Geranyl_diphosphate | cytosol | 2.5.1.1 | ERG20 [YJL167W] | -
R_GRTT: Geranyltranstransferase | Geranyl_diphosphate + Isopentenyl_diphosphate -> Farnesyl_diphosphate | cytosol | 2.5.1.10 | ERG20 [YJL167W] | -
R_NADK: NAD kinase | Nicotinamide adenine dinucleotide -> Nicotinamide adenine dinucleotide phosphate | cytosol | 2.7.1.23 | UTR1 [YJR049C] or YEF1 [YEL041W] or POS5 [YPL188W] | -
R_NADPPPS: NADP phosphatase | Nicotinamide adenine dinucleotide phosphate -> Nicotinamide adenine dinucleotide | cytosol | 3.1.3.-, 3.1.3.1, 3.1.3.2 | - | -
R_NADS1: NAD synthase (nh3) | Deamino_NAD -> Nicotinamide adenine dinucleotide | cytosol | 6.3.1.5, 6.3.5.1 | QNS1 [YHR074W] | -
R_NNDPR: Nicotinate-nucleotide diphosphorylase (carboxylating) | 5 Phospho alpha D ribose 1 diphosphate + Quinolinate -> CO2 + Nicotinate D ribonucleotide | cytosol | 2.4.2.19 | BNA6 [YFR047C] | -
R_PNTK: Pantothenate kinase | R Pantothenate -> D 4 Phosphopantothenate | cytosol | 2.7.1.33 | CAB1 [YDR531W] | -
R_PPNCL2: Phosphopantothenate-cysteine ligase | D 4 Phosphopantothenate + L_Cysteine -> N R 4 Phosphopantothenoyl L cysteine | cytosol | 6.3.2.5 | - | -
R_PPCDC: Phosphopantothenoylcysteine decarboxylase | N R 4 Phosphopantothenoyl L cysteine -> CO2 + Pantetheine 4 phosphate | cytosol | 4.1.1.36 | - | -
R_PTPATi: Pantetheine-phosphate adenylyltransferase | AMP + Pantetheine 4 phosphate -> Dephospho_CoA | cytosol | 2.7.7.3 | - | -
R_DPCOAK: Dephospho-CoA kinase | Dephospho_CoA -> Coenzyme_A | cytosol | 2.7.1.24 | - | -
R_PPBNGS: Porphobilinogen synthase | 2 5 Amino 4 oxopentanoate -> Porphobilinogen | cytosol | 4.2.1.24 | HEM2 [YGL040C] | -
R_HMBS: Hydroxymethylbilane synthase | 4 Porphobilinogen -> Hydroxymethylbilane | cytosol | 2.5.1.61, 4.3.1.8 | HEM3 [YDL205C] | -
R_UPP3S: Uroporphyrinogen-III synthase | Hydroxymethylbilane -> Uroporphyrinogen_III | cytosol | 4.2.1.75 | HEM4 [YOR278W] | -
R_UPPDC1: Uroporphyrinogen decarboxylase (uroporphyrinogen III) | Uroporphyrinogen_III -> 4 CO2 + Coproporphyrinogen_III | cytosol | 4.1.1.37 | HEM12 [YDR047W] | -
R_CPPPGO: Coproporphyrinogen oxidase (O2 required) | Coproporphyrinogen_III -> 2 CO2 + Protoporphyrinogen_IX | cytosol | 1.3.3.3 | HEM13 [YDR044W] | -
R_RBFK: Riboflavin kinase | Riboflavin -> FMN | cytosol | 2.7.1.26 | FMN1 [YDR236C] | -
R_FMNAT: FMN adenylyltransferase | AMP + FMN -> Flavin adenine dinucleotide oxidized | cytosol | 2.7.7.2 | FAD1 [YDL045C] | -
R_HYPOE: Hypothetical enyme | Pyridoxamine 5 phosphate -> Pyridoxamine | cytosol | 3.1.3.74 | - | -
R_PYDAMK: Pyridoxamine kinase | Pyridoxamine -> Pyridoxamine 5 phosphate | cytosol | 2.7.1.35 | - | -